Cardiolipin Biosynthesis CL(10:0/14:1(11Z)/14:1(11Z)/26:1(9Z)) (PW004279)

Organism: Saccharomyces cerevisiae S288C
Source: YMDB

Reactions of these enzymes among the pathway's metabolites:
1. PA(10:0/14:1(11Z)) + Hydrogen Ion + Cytidine triphosphate => Pyrophosphate + CDP-DG(10:0/14:1(11Z)); enzyme: Phosphatidate cytidylyltransferase (CDS1), Phosphatidate cytidylyltransferase, mitochondrial (TAM41)
2. CDP-DG(10:0/14:1(11Z)) + Glycerol 3-phosphate => PGP(16:0/16:0) + Hydrogen Ion + Cytidine monophosphate; enzyme: CDP-diacylglycerol--glycerol-3-phosphate 3-phosphatidyltransferase (PGS1)
3. PGP(16:0/16:0) + water => phosphate + PG(16:0/16:0); enzyme: Phosphatidylglycerophosphatase GEP4, mitochondrial (GEP4)
4. PG(16:0/16:0) + CDP-DG(14:1(11Z)/26:1(9Z)) => Cytidine monophosphate + Hydrogen Ion + CL(10:0/14:1(11Z)/14:1(11Z)/26:1(9Z)); enzyme: Cardiolipin synthase (CRD1)
5. CL(10:0/14:1(11Z)/14:1(11Z)/26:1(9Z)) => 1-MLCL(0:0/16:0/16:0/16:0); enzyme: Cld1p (N1P9W4)
6. 2-MLCL(16:0/16:0/16:0/0:0) => CL(10:0/14:1(11Z)/14:1(11Z)/26:1(9Z)); enzyme: Taz1p (N1NWI7)

Proteins:
Probable 1-acyl-sn-glycerol-3-phosphate acyltransferase (SLC1, YDL052C, P33333); Glycerol-3-phosphate O-acyltransferase 1 (GPT1, YBL011W, P32784); Glycerol-3-phosphate O-acyltransferase 2 (GPT2, YKR067W, P36148); Lysophospholipid acyltransferase (ALE1, YOR175C, Q08548); CDP-diacylglycerol--glycerol-3-phosphate 3-phosphatidyltransferase (PGS1, YCL004W, P25578); Phosphatidate cytidylyltransferase (CDS1, YBR029C, P38221); Cardiolipin synthase (CRD1, YDL142C, Q07560); Lipase 5 (TGL5, YOR081C, Q12043); Lipase 4 (TGL4, YKR089C, P36165); Phosphatidylglycerophosphatase GEP4, mitochondrial (GEP4, YHR100C, P38812); Taz1p (N1NWI7); Cld1p (N1P9W4); Mitochondrial distribution and morphology protein 35 (MDM35, YKL053C-A, O60200); Mitochondrial distribution and morphology protein 10 (MDM10, YAL010C, P18409); Maintenance of mitochondrial morphology protein 1 (MMM1, YLL006W, P41800); Mitochondrial distribution and morphology protein 34 (MDM34, YGL219C, P53083); Phosphatidate cytidylyltransferase, mitochondrial (TAM41, YGR046W, P53230); Protein UPS1, mitochondrial (UPS1, YLR193C, Q05776); Lysophosphatidic acid:oleoyl-CoA acyltransferase 1 (LOA1, YPR139C, Q06508); Mitochondrial distribution and morphology protein 12 (MDM12, YOL009C, Q92328)

Metabolites:
Coenzyme A; Glycerol 3-phosphate; Pyrophosphate; LPA(16:0/0:0); Cytidine triphosphate; Palmityl-CoA; Dihydroxyacetone phosphate; Cytidine monophosphate; NADPH; NADP; hexadec-2-enoyl-CoA; palmitoyl-CoA; hydron; water; phosphate; PA(16:0/16:1(9Z)); CL(10:0/14:1(11Z)/14:1(11Z)/26:1(9Z)); 1-MLCL(0:0/16:0/16:0/16:0); 2-MLCL(16:0/16:0/16:0/0:0); CDP-DG(10:0/14:1(11Z)); CDP-DG(14:1(11Z)/26:1(9Z)); PA(10:0/14:1(11Z)); PGP(16:0/16:0); PG(16:0/16:0); Glycerone phosphate